Exchange and demand reactions in Lactiplantibacillus plantarum
Subsystem of Lactobacillus plantarum strain Lp1612 (Tjmoutinho/Lactobacillus), a genome-scale metabolic model of Lactiplantibacillus plantarum. It holds 101 reactions.

Boundary reactions, extracellular, both ways: H+; L-methionine R-oxide; Pb; Glycine; L-alanylglycine; ala-L-Thr-L; ala-L-glu-L; Salicin; Cd2+; GLUM; D-Fructose; Glycerol-3-phosphate; H2O; L-Glutamate; Na+; Cu2+; L-Arabinose; D-Mannitol; Cys-Gly; GLCN; NH3; Fe2+; Maltose; Glycerol; Gly-Met; Phosphate; L-Methionine; Choline sulfate; Zn2+; Choline; ala-L-asp-L; Sucrose; Dulcose; Gly-Phe; D-Serine; L-Serine; Xylose; Ferrichrome; D-Methionine; N-Acetyl-D-glucosamine; Butyro-betaine; Gly-Cys; Ursin; XAN; Gly-Gln; Allantoin; Riboflavin; Sorbitol; D-Alanine; Galactose; L-Malate; 2-Oxoglutarate; Cytosine; Mg; D-Mannose; Thiamin; L-Lactate; L-Lysine; BET; Gly-Tyr; fe3; Mn2+; Co2+; ARSENOBETAINE; L-Methionine S-oxide; Hg2+; Ala-Leu; gly-asp-L; D-Glucose; TRHL; D-Ribose; HYXN; crotonobetaine; gly-pro-L; Gly-Leu; BIOT; O2; gly-glu-L; Ala-Gln; Uracil; L-Glutamine; met-L-ala-L; gly-asn-L; K+; Ala-His; CELB; CO2; Ca2+; Nicotinamide ribonucleotide; ocdca; Spermidine; L-Isoleucine; L-Valine; Cl-; Heme; PAN; Menaquinone 7; Folate; Lanosterol; Sulfate.

Boundary reactions, cytosol, both ways: Biomass.